# Metabolic pathways - Metabacillus dongyingensis (part 6 of 9)
KEGG pathway mdg01100
Organism: Metabacillus dongyingensis (Prokaryotes > Bacteria > Bacilli > Metabacillus)
The steps and any description are KEGG's general ones. This genome's genes are matched to them by orthology.

Further reactions:
Acetoacetyl-CoA <=> (S)-3-Hydroxybutanoyl-CoA. (S)-3-Hydroxybutanoyl-CoA + NADP+ <=> Acetoacetyl-CoA + NADPH + H+ (R01976, EC 1.1.1.157). Catalysed by 3-hydroxybutyryl-CoA dehydrogenase: K8L98_04935, K8L98_08090, K8L98_08095, K8L98_10075, K8L98_13495, K8L98_23965.
(R)-3-Hydroxybutanoyl-CoA <=> Poly-beta-hydroxybutyrate. n (R)-3-Hydroxybutanoyl-CoA <=> Poly-beta-hydroxybutyrate + n CoA (R04254, EC 2.3.1.304). Catalysed by poly[(R)-3-hydroxyalkanoate] polymerase subunit PhaC: K8L98_20205.
3-Oxopropanoate <=> beta-Alanine. beta-Alanine + 2-Oxoglutarate <=> 3-Oxopropanoate + L-Glutamate (R00908, EC 2.6.1.19). Catalysed by 4-aminobutyrate aminotransferase: K8L98_14630.
Propanoyl-CoA <=> Propanoyl phosphate. Propanoyl-CoA + Orthophosphate <=> Propanoyl phosphate + CoA (R00921, EC 2.3.1.8). Catalysed by phosphate acetyltransferase: pta.
Propanoyl-CoA <=> 2-Methylacetoacetyl-CoA. Propanoyl-CoA + Acetyl-CoA <=> CoA + 2-Methylacetoacetyl-CoA (R00927, EC 2.3.1.16). Catalysed by acetyl-CoA acyltransferase: K8L98_21705.
Propanoyl-CoA <=> Enzyme N6-(S-propyldihydrolipoyl)lysine. Propanoyl-CoA + Enzyme N6-(dihydrolipoyl)lysine <=> CoA + Enzyme N6-(S-propyldihydrolipoyl)lysine (R10998, EC 2.3.1.168). Catalysed by 2-oxoisovalerate dehydrogenase E2 component (dihydrolipoyl transacylase): K8L98_17205.
Fumarate <=> L-Aspartate. L-Aspartate <=> Fumarate + Ammonia (R00490, EC 4.3.1.1). Catalysed by aspartate ammonia-lyase: aspA (K8L98_02130), aspA (K8L98_06600).
L-Glutamate <=> L-Glutamine. L-Glutamine + H2O <=> L-Glutamate + Ammonia (R00256, EC 3.5.1.2, 6.3.5.5). Catalysed by glutaminase: K8L98_02105, glsA (K8L98_10230); carbamoyl-phosphate synthase large subunit: K8L98_05770, carB; carbamoyl-phosphate synthase small subunit: K8L98_05765, K8L98_10630; phosphoribosylformylglycinamidine synthase subunit PurQ / glutaminase: purQ.
2-Oxoglutaramate <=> 2-Oxoglutarate. 2-Oxoglutaramate + H2O <=> 2-Oxoglutarate + Ammonia (R00269, EC 3.5.1.3). Catalysed by omega-amidase: K8L98_08990.
L-Glutamate <=> D-Glutamate (R00260, EC 5.1.1.3). Catalysed by glutamate racemase: racE (K8L98_18710).
2-Oxoglutarate <=> L-Glutamate. 2 L-Glutamate + NADP+ <=> L-Glutamine + 2-Oxoglutarate + NADPH + H+ (R00114, EC 1.4.1.13). Catalysed by glutamate synthase (NADPH) large chain: K8L98_03495; glutamate synthase (NADPH) small chain: K8L98_09735.
L-Glutamate <=> (S)-1-Pyrroline-5-carboxylate. (S)-1-Pyrroline-5-carboxylate + NAD+ + 2 H2O <=> L-Glutamate + NADH + H+ (R00707, EC 1.2.1.88). Catalysed by 1-pyrroline-5-carboxylate dehydrogenase: pruA.
2-Oxoglutarate <=> L-Glutamate. L-Glutamate + NAD+ + H2O <=> 2-Oxoglutarate + Ammonia + NADH + H+ (R00243, EC 1.4.1.2). Catalysed by glutamate dehydrogenase: K8L98_04370, K8L98_16620.
(4R)-4-Hydroxy-2-oxoglutarate <=> L-erythro-4-Hydroxyglutamate. L-erythro-4-Hydroxyglutamate + 2-Oxoglutarate <=> (4R)-4-Hydroxy-2-oxoglutarate + L-Glutamate (R05052, EC 2.6.1.1). Catalysed by aspartate aminotransferase: K8L98_16290.
L-erythro-4-Hydroxyglutamate <=> L-1-Pyrroline-3-hydroxy-5-carboxylate. L-1-Pyrroline-3-hydroxy-5-carboxylate + NAD+ + 2 H2O <=> L-erythro-4-Hydroxyglutamate + NADH + H+ (R04444, EC 1.2.1.88). Catalysed by 1-pyrroline-5-carboxylate dehydrogenase: pruA.
L-erythro-4-Hydroxyglutamate <=> L-1-Pyrroline-3-hydroxy-5-carboxylate. L-1-Pyrroline-3-hydroxy-5-carboxylate + NADP+ + 2 H2O <=> L-erythro-4-Hydroxyglutamate + NADPH + H+ (R04445, EC 1.2.1.88). Catalysed by 1-pyrroline-5-carboxylate dehydrogenase: pruA.
L-erythro-4-Hydroxyglutamate <=> L-4-Hydroxyglutamate semialdehyde. L-erythro-4-Hydroxyglutamate + NADH + H+ <=> L-4-Hydroxyglutamate semialdehyde + NAD+ + H2O (R05051, EC 1.2.1.88). Catalysed by 1-pyrroline-5-carboxylate dehydrogenase: pruA.
(4R)-4-Hydroxy-2-oxoglutarate <=> L-erythro-4-Hydroxyglutamate. D-Aspartate + (4R)-4-Hydroxy-2-oxoglutarate <=> Oxaloacetate + L-erythro-4-Hydroxyglutamate (R05053, EC 2.6.1.21). Catalysed by D-alanine transaminase: dat (K8L98_04585).
Glyoxylate <=> Glycolate. Glycolate + Acceptor <=> Glyoxylate + Reduced acceptor (R00476, EC 1.1.99.14). Catalysed by glycolate dehydrogenase FAD-linked subunit: K8L98_13155; glycolate dehydrogenase FAD-binding subunit: K8L98_13165; glycolate dehydrogenase iron-sulfur subunit: K8L98_13160.
Glycolaldehyde <=> Glycolate. Glycolaldehyde + NAD+ + H2O <=> Glycolate + NADH + H+ (R01333, EC 1.2.1.21). Catalysed by lactaldehyde dehydrogenase / glycolaldehyde dehydrogenase: aldA (K8L98_08500).
Pyridoxine <=> Pyridoxine phosphate. ATP + Pyridoxine <=> ADP + Pyridoxine phosphate (R01909, EC 2.7.1.35). Catalysed by pyridoxine kinase: K8L98_24155.
Hydroxypyruvate <=> 2-Hydroxy-3-oxopropanoate (R01394, EC 5.3.1.22). Catalysed by hydroxypyruvate isomerase: K8L98_07745.
Glycine <=> L-2-Amino-3-oxobutanoic acid. Acetyl-CoA + Glycine <=> CoA + L-2-Amino-3-oxobutanoic acid (R00371, EC 2.3.1.29). Catalysed by glycine C-acetyltransferase: K8L98_11410.
L-Threonine <=> L-2-Amino-3-oxobutanoic acid. L-Threonine + NAD+ <=> L-2-Amino-3-oxobutanoic acid + NADH + H+ (R01465, EC 1.1.1.103). Catalysed by threonine 3-dehydrogenase: tdh (K8L98_11405).
Acetate <=> Acetyl adenylate. ATP + Acetate <=> Diphosphate + Acetyl adenylate (R00316, EC 6.2.1.1). Catalysed by acetyl-CoA synthetase: K8L98_19220, acsA.
Acetyl adenylate <=> Acetyl-CoA. Acetyl adenylate + CoA <=> AMP + Acetyl-CoA (R00236, EC 6.2.1.1). Catalysed by acetyl-CoA synthetase: K8L98_19220, acsA.
Acetaldehyde <=> Acetate. Acetaldehyde + NAD+ + H2O <=> Acetate + NADH + H+ (R00710, EC 1.2.1.3). Catalysed by aldehyde dehydrogenase (NAD+): K8L98_01220, K8L98_13855.
Acetaldehyde <=> Phosphonoacetaldehyde. Phosphonoacetaldehyde + H2O <=> Acetaldehyde + Orthophosphate (R00747, EC 3.11.1.1). Catalysed by phosphonoacetaldehyde hydrolase: K8L98_02990.
Methylphosphonate <=> alpha-D-Ribose 1-methylphosphonate 5-triphosphate. ATP + Methylphosphonate <=> alpha-D-Ribose 1-methylphosphonate 5-triphosphate + Adenine (R10185, EC 2.7.8.37). Catalysed by alpha-D-ribose 1-methylphosphonate 5-triphosphate synthase subunit PhnL: phnL (K8L98_07810); alpha-D-ribose 1-methylphosphonate 5-triphosphate synthase subunit PhnI: K8L98_07785; alpha-D-ribose 1-methylphosphonate 5-triphosphate synthase subunit PhnH: phnH (K8L98_07780); alpha-D-ribose 1-methylphosphonate 5-triphosphate synthase subunit PhnG: phnG (K8L98_07775).
alpha-D-Ribose 1-methylphosphonate 5-triphosphate <=> alpha-D-Ribose 1-methylphosphonate 5-phosphate. alpha-D-Ribose 1-methylphosphonate 5-triphosphate + H2O <=> alpha-D-Ribose 1-methylphosphonate 5-phosphate + Diphosphate (R10186, EC 3.6.1.63). Catalysed by alpha-D-ribose 1-methylphosphonate 5-triphosphate diphosphatase: K8L98_07800.
alpha-D-Ribose 1-methylphosphonate 5-phosphate <=> alpha-D-Ribose 1,2-cyclic phosphate 5-phosphate. alpha-D-Ribose 1-methylphosphonate 5-phosphate + S-Adenosyl-L-methionine + Reduced acceptor <=> alpha-D-Ribose 1,2-cyclic phosphate 5-phosphate + Methane + L-Methionine + 5'-Deoxyadenosine + Acceptor (R10204, EC 4.7.1.1). Catalysed by alpha-D-ribose 1-methylphosphonate 5-phosphate C-P lyase: K8L98_07790.
Methylglyoxal <=> Pyruvate. Methylglyoxal + NAD+ + H2O <=> Pyruvate + NADH + H+ (R00203, EC 1.2.1.22). Catalysed by lactaldehyde dehydrogenase / glycolaldehyde dehydrogenase: aldA.
Acetyl phosphate <=> Acetate. Acetyl phosphate + H2O <=> Acetate + Orthophosphate (R00317, EC 3.6.1.7). Catalysed by acylphosphatase: K8L98_03130.
Pyruvate <=> (S)-Lactate. (S)-Lactate + NAD+ <=> Pyruvate + NADH + H+ (R00703, EC 1.1.1.27). Catalysed by L-lactate dehydrogenase: K8L98_22445.
Pyruvate <=> L-Cysteine. L-Cysteine + H2O <=> Hydrogen sulfide + Pyruvate + Ammonia (R00782, EC 4.4.1.1, 4.4.1.13). Catalysed by cysteine-S-conjugate beta-lyase: metC; cysteine-S-conjugate beta-lyase: K8L98_07120, K8L98_20245, K8L98_21020; cystathionine gamma-lyase / homocysteine desulfhydrase: K8L98_18130.
L-Cystine <=> Thiocysteine. L-Cystine + H2O <=> Pyruvate + Ammonia + Thiocysteine (R02408, EC 4.4.1.1, 4.4.1.13). Catalysed by cysteine-S-conjugate beta-lyase: metC; cysteine-S-conjugate beta-lyase: K8L98_07120, K8L98_20245, K8L98_21020; cystathionine gamma-lyase / homocysteine desulfhydrase: K8L98_18130.
L-Cysteate <=> 3-Sulfopyruvate. L-Cysteate + 2-Oxoglutarate <=> 3-Sulfopyruvate + L-Glutamate (R02433, EC 2.6.1.1). Catalysed by aspartate aminotransferase: K8L98_16290.
Pyruvate <=> D-Alanine. D-Alanine + 2-Oxoglutarate <=> Pyruvate + D-Glutamate (R01148, EC 2.6.1.21). Catalysed by D-alanine transaminase: dat.
D-Alanine <=> D-Alanyl-D-alanine. ATP + 2 D-Alanine <=> ADP + Orthophosphate + D-Alanyl-D-alanine (R01150, EC 6.3.2.4). Catalysed by D-alanine-D-alanine ligase: K8L98_01305.
Pyruvate <=> D-Alanine. D-Amino acid + Pyruvate <=> 2-Oxo acid + D-Alanine (R01344, EC 2.6.1.21). Catalysed by D-alanine transaminase: dat.
L-Cysteine <=> D-Cysteine (R00903, EC 5.1.1.10). Catalysed by amino-acid racemase: K8L98_07885.
3-Sulfinylpyruvate <=> 3-Sulfino-L-alanine. 3-Sulfino-L-alanine + 2-Oxoglutarate <=> 3-Sulfinylpyruvate + L-Glutamate (R02619, EC 2.6.1.1). Catalysed by aspartate aminotransferase: K8L98_16290.
3-Sulfino-L-alanine <=> L-Cysteine. L-Cysteine + Oxygen <=> 3-Sulfino-L-alanine (R00893, EC 1.13.11.20). Catalysed by cysteine dioxygenase: K8L98_12655.
L-Cysteine + [Enzyme]-cysteine <=> [Enzyme]-S-sulfanylcysteine. [Enzyme]-cysteine + L-Cysteine <=> [Enzyme]-S-sulfanylcysteine + L-Alanine (R07460, EC 2.8.1.7). Catalysed by cysteine desulfurase: K8L98_18245, K8L98_18420, K8L98_19240.
Taurine <=> Sulfoacetaldehyde. Taurine + Pyruvate <=> Sulfoacetaldehyde + L-Alanine (R05652, EC 2.6.1.77). Catalysed by taurine-pyruvate aminotransferase: K8L98_09770.
Mercaptopyruvate <=> L-Cysteine. L-Cysteine + 2-Oxoglutarate <=> Mercaptopyruvate + Glutamate (R00896, EC 2.6.1.1). Catalysed by aspartate aminotransferase: K8L98_16290.
Phosphoenolpyruvate <=> Pyruvate. Nucleoside triphosphate + Pyruvate <=> NDP + Phosphoenolpyruvate (R02320, EC 2.7.1.40). Catalysed by pyruvate kinase: pyk.
Oxaloacetate <=> L-Aspartate. L-Aspartate + H2O + Oxygen <=> Oxaloacetate + Ammonia + Hydrogen peroxide (R00357, EC 1.4.3.16). Catalysed by L-aspartate oxidase: nadB.
Glyoxylate <=> Glycolate. Glycolate + NAD+ <=> Glyoxylate + NADH + H+ (R00717, EC 1.1.1.26). Catalysed by glyoxylate reductase: K8L98_21505.
2-Oxoglutarate <=> Succinyl-CoA. 2-Oxoglutarate + CoA + NAD+ <=> Succinyl-CoA + CO2 + NADH + H+ (R08549, EC 1.2.1.105). Catalysed by 2-oxoglutarate dehydrogenase E1 component: sucA; dihydrolipoyl dehydrogenase: lpdA; 2-oxoglutarate dehydrogenase E2 component (dihydrolipoamide succinyltransferase): odhB.
D-Glutamate <=> D-Glutamine. D-Glutamine + H2O <=> D-Glutamate + Ammonia (R01579, EC 3.5.1.2). Catalysed by glutaminase: K8L98_02105, glsA; phosphoribosylformylglycinamidine synthase subunit PurQ / glutaminase: purQ.
L-Glutamine <=> D-Glutamine (R00579, EC 5.1.1.10). Catalysed by amino-acid racemase: K8L98_07885.
trans,trans-Farnesyl diphosphate <=> Squalene. 2 trans,trans-Farnesyl diphosphate + NADPH + H+ <=> Squalene + 2 Diphosphate + NADP+ (R06223, EC 2.5.1.21). Catalysed by farnesyl-diphosphate farnesyltransferase: K8L98_15610.
2-Hydroxy-6-oxoocta-2,4,7-trienoate <=> 3-Vinylcatechol. 3-Vinylcatechol + Oxygen <=> 2-Hydroxy-6-oxoocta-2,4,7-trienoate (R05404, EC 1.13.11.2). Catalysed by catechol 2,3-dioxygenase: K8L98_06385.
2-Methylpropanoyl-CoA <=> 2-Methylprop-2-enoyl-CoA. 2-Methylpropanoyl-CoA + Acceptor <=> 2-Methylprop-2-enoyl-CoA + Reduced acceptor (R02661, EC 1.3.8.1, 1.3.8.7). Catalysed by butyryl-CoA dehydrogenase: K8L98_23955; acyl-CoA dehydrogenase: K8L98_10045, K8L98_13470.
(S)-Methylmalonate semialdehyde <=> Propanoyl-CoA. (S)-Methylmalonate semialdehyde + CoA + NAD+ <=> Propanoyl-CoA + CO2 + NADH + H+ (R00935, EC 1.2.1.27). Catalysed by malonate-semialdehyde dehydrogenase (acetylating) / methylmalonate-semialdehyde dehydrogenase: K8L98_05325, K8L98_09765, UNJ81094.1.
(S)-Methylmalonate semialdehyde <=> Methylmalonate. (S)-Methylmalonate semialdehyde + NAD+ + H2O <=> Methylmalonate + NADH + H+ (R03869, EC 1.2.1.3). Catalysed by aldehyde dehydrogenase (NAD+): K8L98_01220, K8L98_13855.
2-Methylpropanoyl-CoA <=> [Dihydrolipoyllysine-residue (2-methylpropanoyl)transferase] S-(2-methylpropanoyl)dihydrolipoyllysine. 2-Methylpropanoyl-CoA + Enzyme N6-(dihydrolipoyl)lysine <=> CoA + [Dihydrolipoyllysine-residue (2-methylpropanoyl)transferase] S-(2-methylpropanoyl)dihydrolipoyllysine (R02662, EC 2.3.1.168). Catalysed by 2-oxoisovalerate dehydrogenase E2 component (dihydrolipoyl transacylase): K8L98_17205.
Phenylpyruvate <=> 2-Hydroxyphenylacetate. Phenylpyruvate + Oxygen <=> 2-Hydroxyphenylacetate + CO2 (R01372, EC 1.13.11.27). Catalysed by 4-hydroxyphenylpyruvate dioxygenase: hppD.
D-Phenylalanine <=> Phenylpyruvate. D-Phenylalanine + 2-Oxoglutarate <=> Phenylpyruvate + D-Glutamate (R01582, EC 2.6.1.21). Catalysed by D-alanine transaminase: dat.
2-Phenylacetamide <=> Phenylacetic acid. 2-Phenylacetamide + H2O <=> Phenylacetic acid + Ammonia (R02540, EC 3.5.1.4). Catalysed by amidase: K8L98_14430.
4-Hydroxyphenylacetate <=> 3,4-Dihydroxyphenylacetate. 4-Hydroxyphenylacetate + Oxygen + NADH + H+ <=> 3,4-Dihydroxyphenylacetate + NAD+ + H2O (R02698, EC 1.14.14.9). Catalysed by 4-hydroxyphenylacetate 3-monooxygenase: hpaB (K8L98_21235).
Mandelonitrile <=> Prunasin. Prunasin + H2O <=> Mandelonitrile + D-Glucose (R02558, EC 3.2.1.21). Catalysed by beta-glucosidase: K8L98_05445.
Prunasin <=> Amygdalin. Prunasin + D-Glucose <=> Amygdalin + H2O (R02985, EC 3.2.1.21). Catalysed by beta-glucosidase: K8L98_05445.
Quercetin <=> Isoquercitrin. Isoquercitrin + H2O <=> Quercetin + beta-D-Glucose (R13065, EC 3.2.1.21). Catalysed by beta-glucosidase: K8L98_05445.
Itaconate <=> Itaconyl-CoA. ATP + Itaconate + CoA <=> ADP + Orthophosphate + Itaconyl-CoA (R02404, EC 6.2.1.5). Catalysed by succinyl-CoA synthetase alpha subunit: sucD; succinyl-CoA synthetase beta subunit: sucC.
Glycerone phosphate <=> Methylglyoxal. Glycerone phosphate <=> Methylglyoxal + Orthophosphate (R01016, EC 4.2.3.3). Catalysed by methylglyoxal synthase: mgsA (K8L98_16345).
2-Deoxy-5-keto-D-gluconic acid 6-phosphate <=> 2-Deoxy-5-keto-D-gluconic acid. 2-Deoxy-5-keto-D-gluconic acid + ATP <=> 2-Deoxy-5-keto-D-gluconic acid 6-phosphate + ADP (R05661, EC 2.7.1.92). Catalysed by 5-dehydro-2-deoxygluconokinase: iolC (K8L98_05320).
GTP <=> Guanosine 3'-diphosphate 5'-triphosphate. ATP + GTP <=> AMP + Guanosine 3'-diphosphate 5'-triphosphate (R00429, EC 2.7.6.5). Catalysed by GTP diphosphokinase / guanosine-3',5'-bis(diphosphate) 3'-diphosphatase: K8L98_18305; GTP pyrophosphokinase: K8L98_05980, K8L98_14415.
Guanosine 3'-diphosphate 5'-triphosphate <=> Guanosine 3',5'-bis(diphosphate). Guanosine 3'-diphosphate 5'-triphosphate + H2O <=> Guanosine 3',5'-bis(diphosphate) + Orthophosphate (R03409, EC 3.6.1.11, 3.6.1.40). Catalysed by exopolyphosphatase / guanosine-5'-triphosphate,3'-diphosphate pyrophosphatase: ppx (K8L98_09565).
Guanosine 3',5'-bis(diphosphate) <=> GDP. Guanosine 3',5'-bis(diphosphate) + H2O <=> GDP + Diphosphate (R00336, EC 3.1.7.2). Catalysed by GTP diphosphokinase / guanosine-3',5'-bis(diphosphate) 3'-diphosphatase: K8L98_18305.
GDP <=> GTP. GTP + Pyruvate <=> GDP + Phosphoenolpyruvate (R00430, EC 2.7.1.40). Catalysed by pyruvate kinase: pyk.
3',5'-Cyclic GMP <=> GMP. 3',5'-Cyclic GMP + H2O <=> GMP (R01234, EC 3.1.4.17). Catalysed by 3',5'-cyclic-nucleotide phosphodiesterase: K8L98_08275.
Guanosine <=> Guanine. Guanosine + H2O <=> Guanine + D-Ribose (R01677, EC 3.2.2.1). Catalysed by purine nucleosidase: K8L98_05635, K8L98_07305.
Guanine <=> GMP. GMP + Diphosphate <=> Guanine + 5-Phospho-alpha-D-ribose 1-diphosphate (R01229, EC 2.4.2.22, 2.4.2.8). Catalysed by hypoxanthine phosphoribosyltransferase: hpt (K8L98_00435); xanthine phosphoribosyltransferase: K8L98_16135.
Xanthosine <=> Xanthine. Xanthosine + H2O <=> Xanthine + D-Ribose (R02143, EC 3.2.2.1). Catalysed by purine nucleosidase: K8L98_05635, K8L98_07305.
Xanthine <=> Xanthosine 5'-phosphate. Xanthosine 5'-phosphate + Diphosphate <=> Xanthine + 5-Phospho-alpha-D-ribose 1-diphosphate (R02142, EC 2.4.2.22, 2.4.2.8). Catalysed by hypoxanthine phosphoribosyltransferase: hpt; xanthine phosphoribosyltransferase: K8L98_16135.
Xanthosine 5'-phosphate <=> Xanthosine. Xanthosine 5'-phosphate + H2O <=> Xanthosine + Orthophosphate (R02719, EC 3.1.3.5). Catalysed by 5'-nucleotidase: K8L98_08905; 2',3'-cyclic-nucleotide 2'-phosphodiesterase / 3'-nucleotidase / 5'-nucleotidase: K8L98_03210.
Xanthosine <=> Xanthine. Xanthosine + Orthophosphate <=> Xanthine + alpha-D-Ribose 1-phosphate (R02297, EC 2.4.2.1). Catalysed by purine-nucleoside phosphorylase: K8L98_16900; purine-nucleoside phosphorylase: deoD.
dGTP <=> dGMP. dGTP + H2O <=> dGMP + Diphosphate (R01855, EC 3.6.1.-). Catalysed by XTP/dITP diphosphohydrolase: K8L98_18695.
Deoxyguanosine <=> dGMP. ATP + Deoxyguanosine <=> ADP + dGMP (R01967, EC 2.7.1.113). Catalysed by deoxyguanosine kinase: K8L98_00120.
Deoxyguanosine <=> dGMP. dGMP + H2O <=> Deoxyguanosine + Orthophosphate (R01968, EC 3.1.3.5). Catalysed by 5'-nucleotidase: K8L98_08905; 2',3'-cyclic-nucleotide 2'-phosphodiesterase / 3'-nucleotidase / 5'-nucleotidase: K8L98_03210.
Deoxyguanosine <=> Guanine. Deoxyguanosine + Orthophosphate <=> Guanine + 2-Deoxy-D-ribose 1-phosphate (R01969, EC 2.4.2.1). Catalysed by purine-nucleoside phosphorylase: K8L98_16900; purine-nucleoside phosphorylase: deoD.
Dihydrofolate <=> Folate. Dihydrofolate + NAD+ <=> Folate + NADH + H+ (R02235, EC 1.5.1.3). Catalysed by dihydrofolate reductase: K8L98_15840.
Folate <=> Tetrahydrofolate. Tetrahydrofolate + 2 NAD+ <=> Folate + 2 NADH + 2 H+ (R00937, EC 1.5.1.3). Catalysed by dihydrofolate reductase: K8L98_15840.
Tetrahydrofolate <=> 10-Formyltetrahydrofolate. 10-Formyltetrahydrofolate + H2O <=> Formate + Tetrahydrofolate (R00944, EC 3.5.1.10). Catalysed by formyltetrahydrofolate deformylase: purU (K8L98_19805).
Folinic acid <=> 5,10-Methenyltetrahydrofolate. ATP + Folinic acid + H+ <=> ADP + Orthophosphate + 5,10-Methenyltetrahydrofolate (R02301, EC 6.3.3.2). Catalysed by 5-formyltetrahydrofolate cyclo-ligase: K8L98_03020, K8L98_17640.
Tetrahydrofolate <=> 10-Formyltetrahydrofolate. L-Methionyl-tRNA + 10-Formyltetrahydrofolate <=> Tetrahydrofolate + N-Formylmethionyl-tRNA (R03940, EC 2.1.2.9). Catalysed by methionyl-tRNA formyltransferase: fmt (K8L98_10745).
Tetrahydrofolate <=> 5,10-Methenyltetrahydrofolate. 5'-Phosphoribosylglycinamide + 5,10-Methenyltetrahydrofolate + H2O <=> 5'-Phosphoribosyl-N-formylglycinamide + Tetrahydrofolate (R04326, EC 2.1.2.2). Catalysed by phosphoribosylglycinamide formyltransferase 1: purN.
Folate <=> Tetrahydrofolate. Tetrahydrofolate + 2 NADP+ <=> Folate + 2 NADPH + 2 H+ (R00940, EC 1.5.1.3). Catalysed by dihydrofolate reductase: K8L98_15840.
Dihydrofolate <=> Folate. Dihydrofolate + NADP+ <=> Folate + NADPH + H+ (R02236, EC 1.5.1.3). Catalysed by dihydrofolate reductase: K8L98_15840.
L-Methionine <=> Methanethiol. O-Acetyl-L-homoserine + Methanethiol <=> L-Methionine + Acetate (R00651, EC 2.5.1.49). Catalysed by O-acetylhomoserine (thiol)-lyase: K8L98_21665.
Adenosine <=> Adenine. Adenosine + H2O <=> Adenine + D-Ribose (R01245, EC 3.2.2.1). Catalysed by purine nucleosidase: K8L98_05635, K8L98_07305.
Adenosine <=> Adenine. Adenosine + Orthophosphate <=> Adenine + alpha-D-Ribose 1-phosphate (R01561, EC 2.4.2.1). Catalysed by purine-nucleoside phosphorylase: K8L98_16900; purine-nucleoside phosphorylase: deoD; purine-nucleoside/S-methyl-5'-thioadenosine phosphorylase / adenosine deaminase: pgeF.
AMP <=> Adenine. AMP + Diphosphate <=> Adenine + 5-Phospho-alpha-D-ribose 1-diphosphate (R00190, EC 2.4.2.7). Catalysed by adenine phosphoribosyltransferase: K8L98_18310.
3',5'-Cyclic AMP <=> AMP. 3',5'-Cyclic AMP + H2O <=> AMP (R00191, EC 3.1.4.17). Catalysed by 3',5'-cyclic-nucleotide phosphodiesterase: K8L98_08275.
dATP <=> dADP. dATP + Pyruvate <=> dADP + Phosphoenolpyruvate (R01138, EC 2.7.1.40). Catalysed by pyruvate kinase: pyk.
dADP <=> dAMP. ATP + dAMP <=> ADP + dADP (R01547, EC 2.7.4.3). Catalysed by adenylate kinase: K8L98_00850.
dAMP <=> Deoxyadenosine. dAMP + H2O <=> Deoxyadenosine + Orthophosphate (R02088, EC 3.1.3.5). Catalysed by 5'-nucleotidase: K8L98_08905; 2',3'-cyclic-nucleotide 2'-phosphodiesterase / 3'-nucleotidase / 5'-nucleotidase: K8L98_03210.
Deoxyadenosine <=> Adenine. Deoxyadenosine + Orthophosphate <=> Adenine + 2-Deoxy-D-ribose 1-phosphate (R02557, EC 2.4.2.1). Catalysed by purine-nucleoside phosphorylase: K8L98_16900; purine-nucleoside phosphorylase: deoD.
dAMP <=> Deoxyadenosine. ATP + Deoxyadenosine <=> ADP + dAMP (R02089, EC 2.7.1.76). Catalysed by deoxyadenosine/deoxycytidine kinase: K8L98_00115.
Dimethyl sulfone <=> Methanesulfonic acid. Dimethyl sulfone + 2 Reduced FMN + 2 Oxygen <=> Methanesulfonic acid + Formaldehyde + 2 FMN + 2 H2O (R10203, EC 1.14.14.35). Catalysed by dimethylsulfone monooxygenase: K8L98_01295.
Methanesulfonic acid <=> Sulfite. Methanesulfonic acid + Reduced FMN + Oxygen <=> FMN + Sulfite + H2O + Formaldehyde (R10206, EC 1.14.14.34, 1.14.14.5). Catalysed by FMN reductase: ssuE (K8L98_07895); alkanesulfonate monooxygenase: K8L98_07905.
L-Methionine <=> Methanethiol. L-Methionine + H2O <=> Methanethiol + Ammonia + 2-Oxobutanoate (R00654, EC 4.4.1.11). Catalysed by methionine-gamma-lyase: megL (K8L98_19270).
L-Methionine <=> L-Methionine S-oxide. L-Methionine + Thioredoxin disulfide + H2O <=> L-Methionine S-oxide + Thioredoxin (R02025, EC 1.8.4.14). Catalysed by L-methionine (R)-S-oxide reductase: K8L98_19265.
Cob(I)yrinate a,c diamide <=> Adenosyl cobyrinate a,c diamide. Cob(I)yrinate a,c diamide + ATP <=> Adenosyl cobyrinate a,c diamide + Triphosphate (R05220, EC 2.5.1.17). Catalysed by cob(I)alamin adenosyltransferase: K8L98_16710; cob(I)alamin adenosyltransferase: cobO.
1-(5'-Phosphoribosyl)-5-amino-4-imidazolecarboxamide <=> 5-Amino-4-imidazolecarboxyamide. 1-(5'-Phosphoribosyl)-5-amino-4-imidazolecarboxamide + Diphosphate <=> 5-Amino-4-imidazolecarboxyamide + 5-Phospho-alpha-D-ribose 1-diphosphate (R04378, EC 2.4.2.7). Catalysed by adenine phosphoribosyltransferase: K8L98_18310.
Inosine <=> Hypoxanthine. Inosine + H2O <=> Hypoxanthine + D-Ribose (R01770, EC 3.2.2.1). Catalysed by purine nucleosidase: K8L98_05635, K8L98_07305.
Hypoxanthine <=> Adenine. Adenine + H2O <=> Hypoxanthine + Ammonia (R01244, EC 3.5.4.2). Catalysed by adenine deaminase: K8L98_01825, ade (K8L98_09950).
Hypoxanthine <=> Deoxyinosine. Deoxyinosine + Orthophosphate <=> Hypoxanthine + 2-Deoxy-D-ribose 1-phosphate (R02748, EC 2.4.2.1). Catalysed by purine-nucleoside phosphorylase: K8L98_16900; purine-nucleoside phosphorylase: deoD.
IMP <=> Hypoxanthine. IMP + Diphosphate <=> Hypoxanthine + 5-Phospho-alpha-D-ribose 1-diphosphate (R01132, EC 2.4.2.8). Catalysed by hypoxanthine phosphoribosyltransferase: hpt.
IMP <=> GMP. IMP + Ammonia + NADP+ <=> GMP + NADPH + H+ (R01134, EC 1.7.1.7). Catalysed by GMP reductase: guaC (K8L98_01085).
Dimethylallyl diphosphate <=> tRNA containing 6-isopentenyladenosine. Dimethylallyl diphosphate + tRNA adenine <=> Diphosphate + tRNA containing 6-isopentenyladenosine (R01122, EC 2.5.1.75). Catalysed by tRNA dimethylallyltransferase: miaA (K8L98_12015).
3-Methyl-2-oxobutanoic acid <=> L-Valine. L-Valine + H2O + NAD+ <=> 3-Methyl-2-oxobutanoic acid + Ammonia + NADH + H+ (R01434, EC 1.4.1.9). Catalysed by leucine dehydrogenase: bcd (K8L98_17230).
3-Methyl-2-oxobutanoic acid <=> [Dihydrolipoyllysine-residue (2-methylpropanoyl)transferase] S-(2-methylpropanoyl)dihydrolipoyllysine. 3-Methyl-2-oxobutanoic acid + Enzyme N6-(lipoyl)lysine <=> [Dihydrolipoyllysine-residue (2-methylpropanoyl)transferase] S-(2-methylpropanoyl)dihydrolipoyllysine + CO2 (R01701, EC 1.2.4.4). Catalysed by 2-oxoisovalerate dehydrogenase E1 component subunit alpha: K8L98_17215; 2-oxoisovalerate dehydrogenase E1 component subunit beta: K8L98_17210.
2-Oxobutanoate <=> 2-(alpha-Hydroxypropyl)thiamine diphosphate. 2-Oxobutanoate + Thiamin diphosphate <=> 2-(alpha-Hydroxypropyl)thiamine diphosphate + CO2 (R10996, EC 1.2.4.4). Catalysed by 2-oxoisovalerate dehydrogenase E1 component subunit alpha: K8L98_17215; 2-oxoisovalerate dehydrogenase E1 component subunit beta: K8L98_17210.
2-(alpha-Hydroxypropyl)thiamine diphosphate <=> Enzyme N6-(S-propyldihydrolipoyl)lysine. 2-(alpha-Hydroxypropyl)thiamine diphosphate + Enzyme N6-(lipoyl)lysine <=> Enzyme N6-(S-propyldihydrolipoyl)lysine + Thiamin diphosphate (R10997, EC 1.2.4.4). Catalysed by 2-oxoisovalerate dehydrogenase E1 component subunit alpha: K8L98_17215; 2-oxoisovalerate dehydrogenase E1 component subunit beta: K8L98_17210.
(S)-3-Methyl-2-oxopentanoic acid <=> L-Isoleucine. L-Isoleucine + NAD+ + H2O <=> (S)-3-Methyl-2-oxopentanoic acid + Ammonia + NADH + H+ (R02196, EC 1.4.1.9). Catalysed by leucine dehydrogenase: bcd.
(S)-3-Methyl-2-oxopentanoic acid <=> [Dihydrolipoyllysine-residue (2-methylpropanoyl)transferase] S-(2-methylbutanoyl)dihydrolipoyllysine. (S)-3-Methyl-2-oxopentanoic acid + Enzyme N6-(lipoyl)lysine <=> [Dihydrolipoyllysine-residue (2-methylpropanoyl)transferase] S-(2-methylbutanoyl)dihydrolipoyllysine + CO2 (R04225, EC 1.2.4.4). Catalysed by 2-oxoisovalerate dehydrogenase E1 component subunit alpha: K8L98_17215; 2-oxoisovalerate dehydrogenase E1 component subunit beta: K8L98_17210.
(S)-2-Methylbutanoyl-CoA <=> [Dihydrolipoyllysine-residue (2-methylpropanoyl)transferase] S-(2-methylbutanoyl)dihydrolipoyllysine. (S)-2-Methylbutanoyl-CoA + Enzyme N6-(dihydrolipoyl)lysine <=> CoA + [Dihydrolipoyllysine-residue (2-methylpropanoyl)transferase] S-(2-methylbutanoyl)dihydrolipoyllysine (R03174, EC 2.3.1.168). Catalysed by 2-oxoisovalerate dehydrogenase E2 component (dihydrolipoyl transacylase): K8L98_17205.
alpha-D-Glucose <=> D-Fructose (R00878, EC 5.3.1.5). Catalysed by xylose isomerase: xylA (K8L98_21275).
D-Fructose <=> D-Fructose 6-phosphate. ATP + D-Fructose <=> ADP + D-Fructose 6-phosphate (R00760, EC 2.7.1.4). Catalysed by fructokinase: K8L98_20390, K8L98_24165.
D-Fructose 1-phosphate <=> Glycerone phosphate. D-Fructose 1-phosphate <=> Glycerone phosphate + D-Glyceraldehyde (R02568, EC 4.1.2.13). Catalysed by fructose-bisphosphate aldolase, class II: K8L98_23870.
D-Fructose 1-phosphate <=> D-Fructose 1,6-bisphosphate. ATP + D-Fructose 1-phosphate <=> ADP + D-Fructose 1,6-bisphosphate (R13203, EC 2.7.1.56). Catalysed by 1-phosphofructokinase: pfkB (K8L98_20840).
D-Mannose <=> D-Mannose 6-phosphate. Protein N(pi)-phospho-L-histidine + D-Mannose <=> Protein histidine + D-Mannose 6-phosphate (R02630, EC 2.7.1.191). Catalysed by mannose PTS system EIIBCA component: K8L98_08240.
D-Fructose <=> D-Fructose 1-phosphate. Protein N(pi)-phospho-L-histidine + D-Fructose <=> Protein histidine + D-Fructose 1-phosphate (R03232, EC 2.7.1.202). Catalysed by fructose PTS system EIIA component: K8L98_03790; fructose PTS system EIIBC or EIIC component: K8L98_03785, K8L98_20835.
alpha-D-Glucose <=> beta-D-Glucose (R01602, EC 5.1.3.3). Catalysed by aldose 1-epimerase: K8L98_01925.
beta-D-Glucose <=> beta-D-Glucose 6-phosphate. ATP + beta-D-Glucose <=> ADP + beta-D-Glucose 6-phosphate (R01600, EC 2.7.1.2). Catalysed by glucokinase: K8L98_17615, K8L98_23370.
alpha-D-Glucose 6-phosphate <=> alpha-D-Glucose. Protein N(pi)-phospho-L-histidine + D-Glucose <=> Protein histidine + alpha-D-Glucose 6-phosphate (R02738, EC 2.7.1.199). Catalysed by sugar PTS system EIIA component: K8L98_16195; maltose/glucose PTS system EIICB component: malX (K8L98_20240); glucose PTS system EIICBA or EIICB component: ptsG (K8L98_09395).
CTP <=> CMP. CTP + H2O <=> CMP + Diphosphate (R00515, EC 3.6.1.-). Catalysed by nucleoside triphosphate pyrophosphatase: K8L98_18510.
CMP <=> Cytidine. CMP + H2O <=> Cytidine + Orthophosphate (R00511, EC 3.1.3.5). Catalysed by 5'-nucleotidase: K8L98_08905; 2',3'-cyclic-nucleotide 2'-phosphodiesterase / 3'-nucleotidase / 5'-nucleotidase: K8L98_03210.
Cytidine <=> Uridine. Cytidine + H2O <=> Uridine + Ammonia (R01878, EC 3.5.4.5). Catalysed by cytidine deaminase: K8L98_17870.
Cytidine <=> Cytosine. Cytidine + Orthophosphate <=> Cytosine + alpha-D-Ribose 1-phosphate (R02296, EC 2.4.2.2). Catalysed by pyrimidine-nucleoside phosphorylase: K8L98_16895.
CMP <=> Cytidine. ATP + Cytidine <=> ADP + CMP (R00513, EC 2.7.1.48). Catalysed by uridine kinase: udk (K8L98_18170).
CMP <=> Cytidine. UTP + Cytidine <=> UDP + CMP (R00516). Catalysed by uridine kinase: udk.
CMP <=> Cytidine. GTP + Cytidine <=> GDP + CMP (R00517, EC 2.7.1.48). Catalysed by uridine kinase: udk.
CMP <=> Cytidine. dATP + Cytidine <=> dADP + CMP (R01548). Catalysed by uridine kinase: udk.
CMP <=> Cytidine. dGTP + Cytidine <=> dGDP + CMP (R02091). Catalysed by uridine kinase: udk.
CMP <=> Cytidine. dCTP + Cytidine <=> dCDP + CMP (R02371). Catalysed by uridine kinase: udk.
CMP <=> Cytidine. dUTP + Cytidine <=> dUDP + CMP (R02372). Catalysed by uridine kinase: udk.
CDP <=> CMP. ATP + CMP <=> ADP + CDP (R00512, EC 2.7.4.25). Catalysed by CMP/dCMP kinase: cmk (K8L98_16580).
dUDP <=> dUMP. ATP + dUMP <=> ADP + dUDP (R02098, EC 2.7.4.9). Catalysed by dTMP kinase: tmk.
dUMP <=> dCMP. dCMP + H2O <=> dUMP + Ammonia (R01663, EC 3.5.4.12). Catalysed by dCMP deaminase: K8L98_18025.
L-Lysine <=> (3S)-3,6-Diaminohexanoate (R00461, EC 5.4.3.2). Catalysed by lysine 2,3-aminomutase: ablA (K8L98_03075), ablA (K8L98_14350).
Glutaryl-CoA <=> Glutaconyl-1-CoA. Glutaryl-CoA + Acceptor <=> Glutaconyl-1-CoA + Reduced acceptor (R05579, EC 1.3.99.32). Catalysed by glutaryl-CoA dehydrogenase (non-decarboxylating): K8L98_08040.
D-Lysine <=> 6-Amino-2-oxohexanoate. D-Lysine + 2-Oxo acid <=> 6-Amino-2-oxohexanoate + D-Amino acid (R02851, EC 2.6.1.21). Catalysed by D-alanine transaminase: dat.
L-Serine <=> D-Serine (R00589, EC 5.1.1.10). Catalysed by amino-acid racemase: K8L98_07885.
D-Serine <=> Pyruvate. D-Serine <=> Pyruvate + Ammonia (R00221, EC 4.3.1.18). Catalysed by D-serine dehydratase: K8L98_21995.
L-Serine <=> Dehydroalanine. L-Serine <=> Dehydroalanine + H2O (R00590, EC 4.3.1.17). Catalysed by L-serine dehydratase: sdaAB, sdaAA.
